superpathway of chorismate metabolism in Escherichia coli K-12
Subsystem of Escherichia coli K12 SEED model (ModelSEED/ProjectNotebooks), a genome-scale metabolic model of Escherichia coli K-12. It holds 5 reactions and 2 genes.
The model file names no subsystems; reactions are grouped by the subsystem or pathway that their identifiers have in BiGG, VMH, KEGG or MetaCyc, so a group may be only a fragment of its pathway.

reaction | equation | compartment | EC | gene rule | PMID
rxn01093: ATP:2,3-dihydroxybenzoate adenylyltransferase | ATP + H+ + 2,3-Dihydroxybenzoate ⇌ PPi + (2,3-Dihydroxybenzoyl)adenylate | cytosol | 2.7.7.58 | unknown gene | -
rxn08420: enterochelin synthase | 3 (2,3-Dihydroxybenzoyl)adenylate + 3 L-seryl-AMP → 6 AMP + 6 H+ + Enterobactin | cytosol | - | unknown gene | -
rxn00299: GTP 7,8-8,9-dihydrolase | H2O + GTP → Formate + H+ + 7,8-Dihydroneopterin 3'-triphosphate | cytosol | 3.5.4.16 | unknown gene | -
rxn09039: 2-Octaprenyl-6-methoxy-benzoquinol methylase | S-Adenosyl-L-methionine + 2-Octaprenyl-6-methoxy-1,4-benzoquinol → S-Adenosyl-homocysteine + H+ + 2-Octaprenyl3-methyl-6-methoxy- 1,4-benzoquinol | cytosol | 2.1.1.201 | peg.3760 | -
rxn08353: 3-Dimethylubiquinonol 3-methyltransferase | S-Adenosyl-L-methionine + 2-Octaprenyl-3-methyl-5-hydroxy-6-methoxy-1,4-benzoquinol → S-Adenosyl-homocysteine + H+ + Ubiquinol-8 | cytosol | 2.1.1.64 | peg.2205 | -